glycolysis III (from glucose) in an organism or community that the file does not name
Subsystem of BL (cumbof/muODE), a genome-scale metabolic model of an organism or community that the file does not name. It holds 77 reactions and 10 genes.

1. ATP:D-glucose 6-phosphotransferase, EC 2.7.1.1, 2.7.1.2
   D-Glucose + ATP → H+ + ADP + D-glucose-6-phosphate  (cytosol)
   Genes: CP001095_1_563 or CP001095_1_726
   KEGG R00299; MetaNetX MNXR100612

2. D-glucose-6-phosphate aldose-ketose-isomerase, EC 5.3.1.9
   D-glucose-6-phosphate ⇌ D-fructose-6-phosphate  (cytosol)
   Genes: CP001095_1_415
   KEGG R00771; MetaNetX MNXR106678

3. ATP:D-fructose-6-phosphate 1-phosphotransferase, EC 2.7.1.11
   ATP + D-fructose-6-phosphate → H+ + ADP + D-fructose-1,6-bisphosphate  (cytosol)
   KEGG R00756; MetaNetX MNXR106666

4. D-fructose-1,6-bisphosphate D-glyceraldehyde-3-phosphate-lyase (glycerone-phosphate-forming), EC 4.1.2.13
   D-fructose-1,6-bisphosphate ⇌ Glycerone-phosphate + Glyceraldehyde3-phosphate  (cytosol)
   Genes: CP001095_1_119
   KEGG R01068; MetaNetX MNXR99459

5. D-glyceraldehyde-3-phosphate aldose-ketose-isomerase, EC 5.3.1.1
   Glyceraldehyde3-phosphate ⇌ Glycerone-phosphate  (cytosol)
   Genes: CP001095_1_1089
   KEGG R01015; MetaNetX MNXR104918

6. Sedoheptulose 1,7-bisphosphate D-glyceraldehyde-3-phosphate-lyase, EC 4.1.2.13
   Sedoheptulose 1,7-bisphosphate ⇌ D-Erythrose4-phosphate + Glycerone-phosphate  (cytosol)
   Genes: CP001095_1_119
   KEGG R01829; MetaNetX MNXR99461

7. D-Fructose 1-phosphate D-glyceraldehyde-3-phosphate-lyase, EC 4.1.2.13
   D-fructose-1-phosphate ⇌ Glycerone-phosphate + D-Glyceraldehyde  (cytosol)
   Genes: CP001095_1_119
   KEGG R02568; MetaNetX MNXR99460

8. beta-D-fructose-1,6-bisphosphate D-glyceraldehyde-3-phosphate-lyase (glycerone-phosphate-forming), EC 4.1.2.13
   1,6-di-O-phosphonato-beta-D-fructofuranose ⇌ Glycerone-phosphate + Glyceraldehyde3-phosphate  (cytosol)
   Genes: CP001095_1_119

9. D-Glyceraldehyde-3-phosphate:NAD+ oxidoreductase(phosphorylating), EC 1.2.1.12
   Phosphate + NAD + Glyceraldehyde3-phosphate ⇌ H+ + NADH + 1,3-Bisphospho-D-glycerate  (cytosol)
   Genes: CP001095_1_900
   KEGG R01061; MetaNetX MNXR100040

10. ATP:3-phospho-D-glycerate 1-phosphotransferase, EC 2.7.2.3
   ATP + 3-Phosphoglycerate ⇌ ADP + 1,3-Bisphospho-D-glycerate  (cytosol)
   Genes: CP001095_1_1088
   KEGG R01512; MetaNetX MNXR102538

11. 3-phospho-D-glycerate 1,2-phosphomutase, EC 5.4.2.11
   H+ + 1,3-Bisphospho-D-glycerate → DPG  (cytosol)
   Genes: CP001095_1_2212
   KEGG R01662; MetaNetX MNXR107112

12. 2,3-bisphospho-D-glycerate 2-phosphohydrolase, EC 5.4.2.11
   H2O + DPG → Phosphate + 2 H+ + 3-Phosphoglycerate  (cytosol)
   Genes: CP001095_1_2212

13. 2-Phospho-D-glycerate 2,3-phosphomutase, EC 5.4.2.11
   2-Phospho-D-glycerate ⇌ 3-Phosphoglycerate  (cytosol)
   Genes: CP001095_1_2212
   KEGG R01518; MetaNetX MNXR102547

14. CTP:D-fructose-6-phosphate 1-phosphotransferase, EC 2.7.1.11
   CTP + D-fructose-6-phosphate → H+ + CDP + D-fructose-1,6-bisphosphate  (cytosol)
   KEGG R00767; MetaNetX MNXR106674

15. CTP:pyruvate 2-O-phosphotransferase, EC 2.7.1.40
   H+ + Phosphoenolpyruvate + CDP → Pyruvate + CTP  (cytosol)
   Genes: CP001095_1_1797
   KEGG R00572; MetaNetX MNXR103373

16. CTP:Sedoheptulose 7-phosphate 1-phosphotransferase, EC 2.7.1.11
   CTP + Sedoheptulose7-phosphate → H+ + CDP + Sedoheptulose 1,7-bisphosphate  (cytosol)

17. CTP:D-Tagatose 6-phosphate 1-phosphotransferase, EC 2.7.1.11
   CTP + D-Tagatose 6-phosphate → H+ + CDP + D-Tagatose 1,6-biphosphate  (cytosol)
   KEGG R03237; MetaNetX MNXR108039

18. CTP:D-fructose-6-phosphate 1-phosphotransferase, EC 2.7.1.11
   CTP + 6-O-phosphonato-beta-D-fructofuranose → H+ + CDP + 1,6-di-O-phosphonato-beta-D-fructofuranose  (cytosol)

19. UTP:D-fructose-6-phosphate 1-phosphotransferase, EC 2.7.1.11
   UTP + D-fructose-6-phosphate → H+ + UDP + D-fructose-1,6-bisphosphate  (cytosol)
   KEGG R00769; MetaNetX MNXR106676

20. ITP:D-fructose-6-phosphate 1-phosphotransferase, EC 2.7.1.11
   ITP + D-fructose-6-phosphate → H+ + IDP + D-fructose-1,6-bisphosphate  (cytosol)
   KEGG R00770; MetaNetX MNXR106677

21. ITP:pyruvate 2-O-phosphotransferase, EC 2.7.1.40
   H+ + Phosphoenolpyruvate + IDP → Pyruvate + ITP  (cytosol)
   Genes: CP001095_1_1797
   KEGG R00724; MetaNetX MNXR103374

22. ITP:D-glucose 6-phosphotransferase, EC 2.7.1.1, 2.7.1.2
   D-Glucose + ITP → H+ + D-glucose-6-phosphate + IDP  (cytosol)
   Genes: CP001095_1_563 or CP001095_1_726
   KEGG R00725; MetaNetX MNXR105324

23. alpha-D-Glucose 6-phosphate ketol-isomerase, EC 5.3.1.9
   D-glucose-6-phosphate ⇌ beta-D-Glucose 6-phosphate  (cytosol)
   Genes: CP001095_1_415

24. beta-D-Glucose 6-phosphate ketol-isomerase, EC 5.3.1.9
   beta-D-Glucose 6-phosphate ⇌ D-fructose-6-phosphate  (cytosol)
   Genes: CP001095_1_415

25. ITP:D-fructose 6-phosphotransferase, EC 2.7.1.1, 2.7.1.2
   ITP + D-Fructose → H+ + IDP + D-fructose-6-phosphate  (cytosol)
   Genes: CP001095_1_563 or CP001095_1_726
   KEGG R00876; MetaNetX MNXR106729

26. ITP:D-mannose 6-phosphotransferase, EC 2.7.1.1, 2.7.1.2
   ITP + D-Mannose → H+ + IDP + D-mannose-6-phosphate  (cytosol)
   Genes: CP001095_1_563 or CP001095_1_726
   KEGG R01327; MetaNetX MNXR105328

27. ITP:Sedoheptulose 7-phosphate 1-phosphotransferase, EC 2.7.1.11
   ITP + Sedoheptulose7-phosphate → H+ + IDP + Sedoheptulose 1,7-bisphosphate  (cytosol)

28. ITP:D-glucosamine 6-phosphotransferase, EC 2.7.1.1, 2.7.1.2
   ITP + GLUM → H+ + IDP + D-Glucosamine phosphate  (cytosol)
   Genes: CP001095_1_563 or CP001095_1_726
   KEGG R01964; MetaNetX MNXR105330

29. ITP:D-hexose 6-phosphotransferase, EC 2.7.1.1, 2.7.1.2
   ITP + D-Hexose → IDP + D-Hexose 6-phosphate  (cytosol)
   Genes: CP001095_1_563 or CP001095_1_726
   KEGG R02849; MetaNetX MNXR107774

30. ITP:D-hexose 6-phosphotransferase, EC 2.7.1.1, 2.7.1.2
   ITP + Sorbitol → H+ + IDP + Sorbitol 6-phosphate  (cytosol)
   Genes: CP001095_1_563 or CP001095_1_726
   KEGG R02867; MetaNetX MNXR107788

31. ITP:D-Tagatose 6-phosphate 1-phosphotransferase, EC 2.7.1.11
   ITP + D-Tagatose 6-phosphate → H+ + IDP + D-Tagatose 1,6-biphosphate  (cytosol)
   KEGG R03239; MetaNetX MNXR108041

32. ITP:D-glucose 6-phosphotransferase, EC 2.7.1.1, 2.7.1.2
   ITP + ALPHA-D-GLUCOSE → H+ + IDP + 6-O-phosphonato-alpha-D-glucopyranose  (cytosol)
   Genes: CP001095_1_563 or CP001095_1_726

33. alpha-D-Glucose 6-phosphate ketol-isomerase, EC 5.3.1.9
   6-O-phosphonato-alpha-D-glucopyranose ⇌ 6-O-phosphonato-beta-D-fructofuranose  (cytosol)
   Genes: CP001095_1_415

34. UTP:D-fructose-6-phosphate 1-phosphotransferase, EC 2.7.1.11
   UTP + 6-O-phosphonato-beta-D-fructofuranose → H+ + UDP + 1,6-di-O-phosphonato-beta-D-fructofuranose  (cytosol)

35. ITP:D-fructose-6-phosphate 1-phosphotransferase, EC 2.7.1.11
   ITP + 6-O-phosphonato-beta-D-fructofuranose → H+ + IDP + 1,6-di-O-phosphonato-beta-D-fructofuranose  (cytosol)

36. ATP:D-fructose-6-phosphate 1-phosphotransferase, EC 2.7.1.11
   ATP + 6-O-phosphonato-beta-D-fructofuranose → H+ + ADP + 1,6-di-O-phosphonato-beta-D-fructofuranose  (cytosol)

37. ITP:D-glucose 6-phosphotransferase, EC 2.7.1.1, 2.7.1.2
   beta-D-Glucose + ITP → H+ + IDP + beta-D-Glucose 6-phosphate  (cytosol)
   Genes: CP001095_1_563 or CP001095_1_726

38. ITP:D-fructose 6-phosphotransferase, EC 2.7.1.1, 2.7.1.2
   ITP + D-Fructose → H+ + IDP + 6-O-phosphonato-beta-D-fructofuranose  (cytosol)
   Genes: CP001095_1_563 or CP001095_1_726

39. ITP:D-mannose 6-phosphotransferase, EC 2.7.1.1, 2.7.1.2
   ITP + ALPHA-D-MANNOSE → H+ + IDP + D-mannose-6-phosphate  (cytosol)
   Genes: CP001095_1_563 or CP001095_1_726

40. ITP:D-mannose 6-phosphotransferase, EC 2.7.1.1, 2.7.1.2
   ITP + beta-D-Mannose → H+ + IDP + D-mannose-6-phosphate  (cytosol)
   Genes: CP001095_1_563 or CP001095_1_726

41. ITP:D-glucosamine 6-phosphotransferase, EC 2.7.1.1, 2.7.1.2
   ITP + beta-D-Glucosamine → H+ + IDP + D-Glucosamine phosphate  (cytosol)
   Genes: CP001095_1_563 or CP001095_1_726

42. 2-phospho-D-glycerate hydro-lyase (phosphoenolpyruvate-forming), EC 4.2.1.11
   2-Phospho-D-glycerate ⇌ H2O + Phosphoenolpyruvate  (cytosol)
   Genes: CP001095_1_1897
   KEGG R00658; MetaNetX MNXR97932

43. ATP:pyruvate 2-O-phosphotransferase, EC 2.7.1.40
   H+ + ADP + Phosphoenolpyruvate → Pyruvate + ATP  (cytosol)
   Genes: CP001095_1_1797
   KEGG R00200; MetaNetX MNXR103371

44. GTP:pyruvate 2-O-phosphotransferase, EC 2.7.1.40
   H+ + Phosphoenolpyruvate + GDP → Pyruvate + GTP  (cytosol)
   Genes: CP001095_1_1797
   KEGG R00430; MetaNetX MNXR100460

45. UTP:pyruvate 2-O-phosphotransferase, EC 2.7.1.40
   H+ + UDP + Phosphoenolpyruvate → Pyruvate + UTP  (cytosol)
   Genes: CP001095_1_1797
   KEGG R00659; MetaNetX MNXR103372

46. UTP:Sedoheptulose 7-phosphate 1-phosphotransferase, EC 2.7.1.11
   UTP + Sedoheptulose7-phosphate → H+ + UDP + Sedoheptulose 1,7-bisphosphate  (cytosol)

47. UTP:D-Tagatose 6-phosphate 1-phosphotransferase, EC 2.7.1.11
   UTP + D-Tagatose 6-phosphate → H+ + UDP + D-Tagatose 1,6-biphosphate  (cytosol)
   KEGG R03238; MetaNetX MNXR108040

48. dATP:pyruvate 2-O-phosphotransferase, EC 2.7.1.40
   H+ + Phosphoenolpyruvate + dADP → Pyruvate + dATP  (cytosol)
   Genes: CP001095_1_1797
   KEGG R01138; MetaNetX MNXR97145

49. dATP:D-glucose 6-phosphotransferase, EC 2.7.1.1, 2.7.1.2
   D-Glucose + dATP → H+ + D-glucose-6-phosphate + dADP  (cytosol)
   Genes: CP001095_1_563 or CP001095_1_726
   KEGG R01139; MetaNetX MNXR105325

50. dATP:D-fructose 6-phosphotransferase, EC 2.7.1.1, 2.7.1.2
   D-Fructose + dATP → H+ + D-fructose-6-phosphate + dADP  (cytosol)
   Genes: CP001095_1_563 or CP001095_1_726
   KEGG R01140; MetaNetX MNXR106836

51. dATP:D-mannose 6-phosphotransferase, EC 2.7.1.1, 2.7.1.2
   dATP + D-Mannose → H+ + dADP + D-mannose-6-phosphate  (cytosol)
   Genes: CP001095_1_563 or CP001095_1_726
   KEGG R01330; MetaNetX MNXR105329

52. dATP:D-glucosamine 6-phosphotransferase, EC 2.7.1.1, 2.7.1.2
   dATP + GLUM → H+ + D-Glucosamine phosphate + dADP  (cytosol)
   Genes: CP001095_1_563 or CP001095_1_726
   KEGG R01965; MetaNetX MNXR105331

53. dATP:D-hexose 6-phosphotransferase, EC 2.7.1.1, 2.7.1.2
   dATP + D-Hexose → dADP + D-Hexose 6-phosphate  (cytosol)
   Genes: CP001095_1_563 or CP001095_1_726
   KEGG R02850; MetaNetX MNXR107775

54. dATP:D-hexose 6-phosphotransferase, EC 2.7.1.1, 2.7.1.2
   dATP + Sorbitol → H+ + dADP + Sorbitol 6-phosphate  (cytosol)
   Genes: CP001095_1_563 or CP001095_1_726
   KEGG R02868; MetaNetX MNXR107789

55. dATP:D-glucose 6-phosphotransferase, EC 2.7.1.1, 2.7.1.2
   dATP + ALPHA-D-GLUCOSE → H+ + dADP + 6-O-phosphonato-alpha-D-glucopyranose  (cytosol)
   Genes: CP001095_1_563 or CP001095_1_726

56. dATP:D-glucose 6-phosphotransferase, EC 2.7.1.1, 2.7.1.2
   beta-D-Glucose + dATP → H+ + dADP + beta-D-Glucose 6-phosphate  (cytosol)
   Genes: CP001095_1_563 or CP001095_1_726

57. dATP:D-fructose 6-phosphotransferase, EC 2.7.1.1, 2.7.1.2
   D-Fructose + dATP → H+ + dADP + 6-O-phosphonato-beta-D-fructofuranose  (cytosol)
   Genes: CP001095_1_563 or CP001095_1_726

58. dATP:D-mannose 6-phosphotransferase, EC 2.7.1.1, 2.7.1.2
   dATP + ALPHA-D-MANNOSE → H+ + dADP + D-mannose-6-phosphate  (cytosol)
   Genes: CP001095_1_563 or CP001095_1_726

59. dATP:D-mannose 6-phosphotransferase, EC 2.7.1.1, 2.7.1.2
   dATP + beta-D-Mannose → H+ + dADP + D-mannose-6-phosphate  (cytosol)
   Genes: CP001095_1_563 or CP001095_1_726

60. dATP:D-glucosamine 6-phosphotransferase, EC 2.7.1.1, 2.7.1.2
   dATP + beta-D-Glucosamine → H+ + D-Glucosamine phosphate + dADP  (cytosol)
   Genes: CP001095_1_563 or CP001095_1_726

61. dGTP:pyruvate 2-O-phosphotransferase, EC 2.7.1.40
   H+ + Phosphoenolpyruvate + dGDP → Pyruvate + dGTP  (cytosol)
   Genes: CP001095_1_1797
   KEGG R01858; MetaNetX MNXR95613

62. NTP:pyruvate O2-phosphotransferase, EC 2.7.1.40
   H+ + Phosphoenolpyruvate + NDP → Pyruvate + NTP  (cytosol)
   Genes: CP001095_1_1797
   KEGG R02320; MetaNetX MNXR107441

63. ATP:D-fructose 6-phosphotransferase, EC 2.7.1.1, 2.7.1.2
   ATP + D-Fructose → H+ + ADP + D-fructose-6-phosphate  (cytosol)
   Genes: CP001095_1_563 or CP001095_1_726
   KEGG R00760; MetaNetX MNXR106668

64. ATP:D-mannose 6-phosphotransferase, EC 2.7.1.1, 2.7.1.2
   ATP + D-Mannose → H+ + ADP + D-mannose-6-phosphate  (cytosol)
   Genes: CP001095_1_563 or CP001095_1_726
   KEGG R01326; MetaNetX MNXR95795

65. ATP:beta-D-glucose 6-phosphotransferase, EC 2.7.1.1, 2.7.1.2
   beta-D-Glucose + ATP → H+ + ADP + beta-D-Glucose 6-phosphate  (cytosol)
   Genes: CP001095_1_563 or CP001095_1_726
   KEGG R01600; MetaNetX MNXR107081

66. ATP:Sedoheptulose 7-phosphate 1-phosphotransferase, EC 2.7.1.11
   ATP + Sedoheptulose7-phosphate → H+ + ADP + Sedoheptulose 1,7-bisphosphate  (cytosol)
   KEGG R01843; MetaNetX MNXR102510

67. ATP:D-glucosamine 6-phosphotransferase, EC 2.7.1.1, 2.7.1.2
   ATP + GLUM → H+ + ADP + D-Glucosamine phosphate  (cytosol)
   Genes: CP001095_1_563 or CP001095_1_726
   KEGG R01961; MetaNetX MNXR100613

68. ATP:D-hexose 6-phosphotransferase, EC 2.7.1.1, 2.7.1.2
   ATP + D-Hexose → ADP + D-Hexose 6-phosphate  (cytosol)
   Genes: CP001095_1_563 or CP001095_1_726
   KEGG R02848; MetaNetX MNXR107773

69. ATP:D-hexose 6-phosphotransferase, EC 2.7.1.1, 2.7.1.2
   ATP + Sorbitol → H+ + ADP + Sorbitol 6-phosphate  (cytosol)
   Genes: CP001095_1_563 or CP001095_1_726
   KEGG R02865; MetaNetX MNXR107786

70. ATP:D-tagatose-6-phosphate 1-phosphotransferase, EC 2.7.1.11
   ATP + D-Tagatose 6-phosphate → H+ + ADP + D-Tagatose 1,6-biphosphate  (cytosol)
   KEGG R03236; MetaNetX MNXR102509

71. 3-Phospho-D-erythronate hydro-lyase, EC 4.2.1.11
   3-Phospho-D-erythronate ⇌ H2O + Phosphoenol-4-deoxy-3-tetrulosonate  (cytosol)
   Genes: CP001095_1_1897
   KEGG R04206; MetaNetX MNXR108733

72. ATP:D-fructose 6-phosphotransferase, EC 2.7.1.1, 2.7.1.2
   ATP + D-Fructose → H+ + ADP + 6-O-phosphonato-beta-D-fructofuranose  (cytosol)
   Genes: CP001095_1_563 or CP001095_1_726

73. ATP:D-mannose 6-phosphotransferase, EC 2.7.1.1, 2.7.1.2
   ATP + ALPHA-D-MANNOSE → H+ + ADP + D-mannose-6-phosphate  (cytosol)
   Genes: CP001095_1_563 or CP001095_1_726

74. ATP:D-mannose 6-phosphotransferase, EC 2.7.1.1, 2.7.1.2
   ATP + beta-D-Mannose → H+ + ADP + D-mannose-6-phosphate  (cytosol)
   Genes: CP001095_1_563 or CP001095_1_726

75. ATP:alpha-D-glucose 6-phosphotransferase, EC 2.7.1.1, 2.7.1.2
   ATP + ALPHA-D-GLUCOSE → H+ + ADP + 6-O-phosphonato-alpha-D-glucopyranose  (cytosol)
   Genes: CP001095_1_563 or CP001095_1_726

76. ATP:D-glucosamine 6-phosphotransferase, EC 2.7.1.1, 2.7.1.2
   ATP + beta-D-Glucosamine → H+ + ADP + D-Glucosamine phosphate  (cytosol)
   Genes: CP001095_1_563 or CP001095_1_726

77. ATP:D-fructose 6-phosphotransferase, EC 2.7.1.1, 2.7.1.2
   ATP + FRUCTOSE → H+ + ADP + 6-O-phosphonato-beta-D-fructofuranose  (cytosol)
   Genes: CP001095_1_563 or CP001095_1_726